One subsystem of iML1515_bdo_production (SystemsBioinformatics/CatProductsAnalysis), a genome-scale metabolic model of Escherichia coli str. K-12 substr. MG1655: 19 reactions and 20 genes.
The model file names no subsystems; reactions are grouped by the subsystem or pathway that their identifiers have in BiGG, VMH, KEGG or MetaCyc, so a group may be only a fragment of its pathway.

1. Homoserine O-succinyltransferase, EC 2.3.1.46
   L-Homoserine + Succinyl-CoA -> CoA + O-Succinyl-L-homoserine  (cytosol)
   Genes: metA
   Rhea 22010, 22011; KEGG R01777; MetaNetX MNXR100741

2. O-succinylhomoserine lyase (L-cysteine), EC 2.5.1.48
   L-Cysteine + O-Succinyl-L-homoserine -> L-Cystathionine + H+ + Succinate  (cytosol)
   Genes: metB
   Rhea 20398, 20399; KEGG R03260; MetaNetX MNXR104380

3. Cystathionine b-lyase, EC 4.4.1.8
   L-Cystathionine + H2O -> L-Homocysteine + Ammonium + Pyruvate  (cytosol)
   Genes: metC or malY
   Rhea 13967, 13965; KEGG R01286; MetaNetX MNXR96469

4. Homocysteine S-methyltransferase, EC 2.1.1.10
   S-Adenosyl-L-methionine + L-Homocysteine -> S-Adenosyl-L-homocysteine + H+ + L-Methionine  (cytosol)
   Genes: mmuM
   Rhea 21820, 21823; KEGG R00650; MetaNetX MNXR100577

5. S-adenosylhomocysteine nucleosidase, EC 3.2.2.9
   S-Adenosyl-L-homocysteine + H2O -> Adenine + S-Ribosyl-L-homocysteine  (cytosol)
   Genes: mtn
   Rhea 17806, 17808; KEGG R00194; MetaNetX MNXR95625

6. S-ribosylhomocysteine cleavage enzyme, EC 4.4.1.21
   S-Ribosyl-L-homocysteine -> 4,5-dihydroxy-2,3-pentanedione + L-Homocysteine  (cytosol)
   Genes: luxS
   Rhea 17754, 17753; KEGG R01291; MetaNetX MNXR104026

7. Autoinducer-2 kinase
   ATP + 4,5-dihydroxy-2,3-pentanedione -> ADP + (4S)-4-hydroxy-5-phosphonooxypentane-2,3-dione + H+  (cytosol)
   Genes: lsrK

8. Phospho-AI-2 isomerase
   (4S)-4-hydroxy-5-phosphonooxypentane-2,3-dione -> 3-hydroxy-5-phosphonooxypentane-2,4-dione  (cytosol)
   Genes: lsrG

9. 3-hydroxy-2,4-pentadione 5-phosphate thiolase
   CoA + 3-hydroxy-5-phosphonooxypentane-2,4-dione -> Acetyl-CoA + Dihydroxyacetone phosphate  (cytosol)
   Genes: lsrF

10. L-amino acid N-acyltransferase
   Acetyl-CoA + L-Methionine <-> N-Acetylmethionine + CoA + H+  (cytosol)
   Genes: mnaT

11. 4,5-dihydroxy-2,3-pentanedione cyclization (spontaneous)
   4,5-dihydroxy-2,3-pentanedione -> (2R,4S)-2-methyl-2,4-dihydroxydihydrofuran-3-one  (cytosol)
   Genes: none (spontaneous)
   Rhea 35157, 35158; MetaNetX MNXR97442

12. (2R,4S)-2-methyl-2,3,3,4-tetrahydroxytetrahydrofuran synthesis (spontaneous)
   H2O + (2R,4S)-2-methyl-2,4-dihydroxydihydrofuran-3-one -> (2R,4S)-2-methyl-2,3,3,4-tetrahydroxytetrahydrofuran  (cytosol)
   Genes: none (spontaneous)
   Rhea 35161, 35162; MetaNetX MNXR101756

13. Methionine synthase, EC 2.1.1.13
   5-Methyltetrahydrofolate + L-Homocysteine -> H+ + L-Methionine + 5,6,7,8-Tetrahydrofolate  (cytosol)
   Genes: metH or metE
   Rhea 11173, 11175; KEGG R00946; MetaNetX MNXR101481

14. Methionine adenosyltransferase, EC 2.5.1.6
   ATP + H2O + L-Methionine -> S-Adenosyl-L-methionine + Phosphate + Diphosphate  (cytosol)
   Genes: metK
   Rhea 21082, 21081; KEGG R00177; MetaNetX MNXR101407

15. Methionine oxidation (spontaneous)
   Hydrogen peroxide + L-Methionine -> H2O + L-Methionine Sulfoxide  (cytosol)
   Genes: none (spontaneous)
   MetaNetX MNXR101479

16. L-methionine-S-oxide reductase, EC 1.8.4.14, 1.8.4.13
   L-Methionine Sulfoxide + Reduced thioredoxin -> H2O + L-Methionine + Oxidized thioredoxin  (cytosol)
   Genes: (trxC and msrA) or (trxA and msrA) or (bisC and trxC) or (bisC and trxA)
   KEGG R02025; MetaNetX MNXR101484

17. Methionine oxidation 2 (spontaneous)
   Hydrogen peroxide + L-Methionine -> H2O + L-methionine-R-sulfoxide  (cytosol)
   Genes: none (spontaneous)
   MetaNetX MNXR138590

18. L-methionine-R-sulfoxide reductase, EC 1.8.4.14
   L-methionine-R-sulfoxide + Reduced thioredoxin -> H2O + L-Methionine + Oxidized thioredoxin  (cytosol)
   Genes: (trxC and msrB) or (trxA and msrB) or (msrC and trxA) or (msrC and trxC)
   KEGG R07608; MetaNetX MNXR138594

19. Homocysteine Methyltransferase, EC 2.1.1.10
   L-Homocysteine + S-Methyl-L-methionine -> H+ + 2 L-Methionine  (cytosol)
   Genes: mmuM
   Rhea 26339, 26337; KEGG R11063; MetaNetX MNXR100578

Genes: mmuM, metA, luxS, metK, mtn, metC, malY, metB, metH, metE, trxC, msrA, trxA, bisC, msrB, msrC, lsrK, lsrG, mnaT, lsrF

Subsystem: Methionine Metabolism